Butyrate in Faecalibacterium prausnitzii
Subsystem of Faecalibacterium prausnitzii A2-165 (SysBioChalmers/GEM2CB_model), a genome-scale metabolic model of Faecalibacterium prausnitzii. It holds 6 reactions and 5 genes.

reaction | equation | compartment | EC | gene rule | PMID
_3-hydroxyacyl-CoA dehydrogenase (acetoacetyl-CoA) | NADP+_C21H28N7O17P3 + (S)-3-Hydroxybutanoyl-CoA_C25H38N7O18P3S ⇌ H+ + NADPH_C21H30N7O17P3 + Acetoacetyl-CoA_C25H40N7O18P3S | cytosol | 1.1.1.157 | FAEPRAA2165_01580 | -
acetyl-CoA C-acetyltransferase | 2 Acetyl-CoA_C23H38N7O17P3S ⇌ Coenzyme A_C21H36N7O16P3S + Acetoacetyl-CoA_C25H40N7O18P3S | cytosol | 2.3.1.9 | FAEPRAA2165_01578 | -
_3-hydroxyacyl-CoA dehydratase (3-hydroxybutanoyl-CoA) | (S)-3-Hydroxybutanoyl-CoA_C25H38N7O18P3S → H2O_H2O + Crotonoyl-CoA_C25H40N7O17P3S | cytosol | 4.2.1.55 | FAEPRAA2165_01579 | -
acyl-CoA dehydrogenase (butanoyl-CoA) | 2 NADH_C21H29N7O14P2 + Oxidized ferredoxin_X + Crotonoyl-CoA_C25H40N7O17P3S → 2 NAD+_C21H27N7O14P2 + Reduced ferredoxin_X + Butanoyl-CoA_C25H42N7O17P3S | cytosol | 1.3.8.1 | FAEPRAA2165_01581 | -
NADFAD | 2 NADH_C21H29N7O14P2 + Oxidized ferredoxin_X ⇌ 2 NAD+_C21H27N7O14P2 + Reduced ferredoxin_X | cytosol | - | - | -
Acetyl-CoA:butyrate-CoA transferase | Acetate_C2H4O2 + Butanoyl-CoA_C25H42N7O17P3S → Acetyl-CoA_C23H38N7O17P3S + Butyrate_C4H8O2 | cytosol | 2.8.3.8 | FAEPRAA2165_01575 | -